One subsystem of SRR9274852.asm1 (Gibbons-Lab/2021_microbiome_course_data), a genome-scale metabolic model of an organism or community that the file does not name: 28 reactions and 18 genes.
The model file names no subsystems; reactions are grouped by the subsystem or pathway that their identifiers have in BiGG, VMH, KEGG or MetaCyc, so a group may be only a fragment of its pathway.

1. Acireductone dioxygenase, EC 1.13.11.54
   1,2-Dihydroxy-5-(methylthio)pent-1-en-3-one + O2 -> 4-Methylthio-2-oxobutanoate + Formate + H+  (cytosol)
   Rhea 24504, 24505; KEGG R07364; MetaNetX MNXR95227

2. Methionine transaminase, EC 2.6.1.5, 2.6.1.57
   4-Methylthio-2-oxobutanoate + L-Glutamate <-> 2-Oxoglutarate + H+ + L-Methionine  (cytosol)
   Genes: k141_41_186
   Rhea 25796, 25797; KEGG R07396; MetaNetX MNXR95923

3. Methionine adenosyltransferase, EC 2.5.1.6
   ATP + H2O + L-Methionine -> S-Adenosyl-L-methionine + Phosphate + Diphosphate  (cytosol)
   Genes: k141_23_55
   Rhea 21080, 21081; KEGG R00177; MetaNetX MNXR101407

4. Cytosine 5 methyltransferase, EC 2.1.1.37
   S-Adenosyl-L-methionine + Cytosine <-> 5-Methylcytosine + S-Adenosyl-L-homocysteine + H+  (cytosol)
   MetaNetX MNXR97062

5. S-adenosylhomocysteine nucleosidase, EC 3.2.2.9
   S-Adenosyl-L-homocysteine + H2O -> Adenine + S-Ribosyl-L-homocysteine  (cytosol)
   Genes: k141_14_78 or k141_18_57
   Rhea 17805, 17806; KEGG R00194; MetaNetX MNXR95625

6. S-ribosylhomocysteine cleavage enzyme, EC 4.4.1.21
   S-Ribosyl-L-homocysteine -> 4,5-dihydroxy-2,3-pentanedione + L-Homocysteine  (cytosol)
   Genes: k141_18_62
   Rhea 17753, 17754; KEGG R01291; MetaNetX MNXR104026

7. Adenosylhomocysteinase, EC 3.3.1.1
   S-Adenosyl-L-homocysteine + H2O <-> Adenosine + L-Homocysteine  (cytosol)
   Genes: k141_18_23
   Rhea 21708, 21709; KEGG R00192; MetaNetX MNXR95492

8. Cystathionine beta synthase, EC 4.2.1.22
   L-Homocysteine + L-Serine -> L-Cystathionine + H2O  (cytosol)
   Genes: k141_18_66
   Rhea 10112, 10113; KEGG R01290; MetaNetX MNXR97019

9. Cystathionine g lyase, EC 4.4.1.1
   L-Cystathionine + H2O -> 2-Oxobutanoate + L-Cysteine + Ammonium  (cytosol)
   Genes: k141_18_65 or k141_46_49
   Rhea 14005, 14006; KEGG R01001; MetaNetX MNXR97012

10. Metb1 (rev), EC 2.5.1.48
   O Acetyl L homoserine + L-Cysteine <-> Acetate + L-Cystathionine + H+  (cytosol)
   Genes: k141_46_49
   Rhea 30931, 30932; KEGG R03217; MetaNetX MNXR95637

11. HCYSS2
   Acetate + H+ + L-Homocysteine + Sulfite + Oxidized thioredoxin -> O Acetyl L homoserine + Reduced thioredoxin + Thiosulfate  (cytosol)
   Genes: k141_25_32

12. O acetylhomoserine  thiol  lyase, EC 2.5.1.49
   O Acetyl L homoserine + Methanethiol -> Acetate + H+ + L-Methionine  (cytosol)
   Genes: k141_25_32
   Rhea 10048, 10049; KEGG R00651; MetaNetX MNXR95634

13. Methionine g lyase, EC 4.4.1.11
   H2O + L-Methionine -> 2-Oxobutanoate + Methanethiol + Ammonium  (cytosol)
   Genes: k141_18_65 or k141_25_32 or k141_46_49
   Rhea 23800, 23801; KEGG R00654; MetaNetX MNXR101474

14. MS_1
   L-Homocysteine + 5 Methyltetrahydropteroyltri L glutamate C25H36N8O12 <-> Tetrahydropteroyltri L glutamate C24H34N8O12 + L-Methionine  (cytosol)
   Genes: k141_24_61

15. O acetylhomoserine  thiol  lyase, EC 2.5.1.49
   O Acetyl L homoserine + Hydrogen sulfide -> Acetate + H+ + L-Homocysteine  (cytosol)
   Genes: k141_25_32 or k141_46_49
   Rhea 27822, 27823; KEGG R01287; MetaNetX MNXR95631

16. Homocysteine S-methyltransferase, EC 2.1.1.10
   S-Adenosyl-L-methionine + L-Homocysteine -> S-Adenosyl-L-homocysteine + H+ + L-Methionine  (cytosol)
   Genes: k141_26_128
   Rhea 21820, 21821; KEGG R00650; MetaNetX MNXR100577

17. Homocysteine Methyltransferase, EC 2.1.1.10
   L-Homocysteine + S-Methyl-L-methionine -> H+ + 2 L-Methionine  (cytosol)
   Rhea 26337, 26338; KEGG R11063; MetaNetX MNXR100578

18. Methionine synthase, EC 2.1.1.13
   5-Methyltetrahydrofolate + L-Homocysteine -> H+ + L-Methionine + 5,6,7,8-Tetrahydrofolate  (cytosol)
   Genes: k141_37_12
   Rhea 11172, 11173; KEGG R00946; MetaNetX MNXR101481

19. 5 methyltetrahydropteroyltriglutamate homocysteine S methyltransferase, EC 2.1.1.14
   L-Homocysteine + 5 Methyltetrahydropteroyltri L glutamate C25H36N8O12 -> Tetrahydropteroyltri L glutamate C24H34N8O12 + L-Methionine  (cytosol)
   Genes: k141_37_12
   Rhea 21196, 21197; KEGG R04405; MetaNetX MNXR101555

20. O succinylhomoserine lyase  H2S, EC 2.5.1.-, 2.5.1.48
   Hydrogen sulfide + O-Succinyl-L-homoserine <-> L-Homocysteine + Succinate + H+  (cytosol)
   Genes: k141_18_65 or k141_46_49
   Rhea 27826, 27827; KEGG R01288; MetaNetX MNXR104382

21. O-succinylhomoserine lyase (H2S), EC 2.5.1.-, 2.5.1.48
   Hydrogen sulfide + O-Succinyl-L-homoserine <-> H+ + L-Homocysteine + Succinate  (cytosol)
   Genes: k141_25_32 or k141_46_49
   Rhea 27826, 27827; KEGG R01288; MetaNetX MNXR104382

22. L-methionine-S-oxide reductase, EC 1.8.4.13, 1.8.4.14
   L-Methionine Sulfoxide + Reduced thioredoxin -> H2O + L-Methionine + Oxidized thioredoxin  (cytosol)
   Genes: k141_41_125
   KEGG R02025; MetaNetX MNXR101484

23. L-methionine-R-sulfoxide reductase, EC 1.8.4.14
   L-methionine-R-sulfoxide + Reduced thioredoxin -> H2O + L-Methionine + Oxidized thioredoxin  (cytosol)
   Genes: k141_41_125
   KEGG R07608; MetaNetX MNXR138594

24. Cystathionine b-lyase, EC 4.4.1.8
   L-Cystathionine + H2O -> L-Homocysteine + Ammonium + Pyruvate  (cytosol)
   Genes: k141_18_65 or k141_23_48 or k141_28_23 or k141_37_28 or k141_46_49
   Rhea 13965, 13966; KEGG R01286; MetaNetX MNXR96469

25. O-succinylhomoserine lyase (L-cysteine), EC 2.5.1.48
   L-Cysteine + O-Succinyl-L-homoserine -> L-Cystathionine + H+ + Succinate  (cytosol)
   Genes: k141_18_65 or k141_25_32 or k141_46_49
   Rhea 20397, 20398; KEGG R03260; MetaNetX MNXR104380

26. Homoserine O trans acetylase, EC 2.3.1.31
   Acetyl-CoA + L-Homoserine -> O Acetyl L homoserine + CoA  (cytosol)
   Genes: k141_16_95 or k141_25_32
   Rhea 13701, 13702; KEGG R01776; MetaNetX MNXR100736

27. Homoserine O-succinyltransferase, EC 2.3.1.46
   L-Homoserine + Succinyl-CoA -> CoA + O-Succinyl-L-homoserine  (cytosol)
   Genes: k141_16_95
   Rhea 22008, 22009; KEGG R01777; MetaNetX MNXR100741

28. O succinylhomoserine lyase  elimination   reversible, EC 2.5.1.48, 4.2.99.9
   H2O + O-Succinyl-L-homoserine -> 2-Oxobutanoate + H+ + Ammonium + Succinate  (cytosol)
   Genes: k141_18_65 or k141_46_49
   KEGG R00999; MetaNetX MNXR104384

Genes: k141_14_78, k141_18_57, k141_18_23, k141_25_32, k141_46_49, k141_41_186, k141_18_65, k141_23_48, k141_28_23, k141_37_28, k141_18_66, k141_26_128, k141_16_95, k141_23_55, k141_37_12, k141_41_125, k141_24_61, k141_18_62

Subsystem: Methionine Metabolism